Pathway: Arginine and proline metabolism - Rhodococcus sp. WB1
KEGG pathway rhow00330
Organism: Rhodococcus sp. WB1 (Prokaryotes > Bacteria > Actinomycetota > Rhodococcus)
Projected from a reference pathway through KEGG orthologs, so not all of it need apply to this organism.
Class: Metabolism > Amino acid metabolism

[Proline biosynthesis, glutamate => proline (module M00015, complete in this genome)]
Step 1: L-Glutamate => L-Glutamyl 5-phosphate. ATP + L-Glutamate <=> ADP + L-Glutamyl 5-phosphate (R00239, EC 2.7.2.11). Catalysed by glutamate 5-kinase: A4U64_13585.
Step 2: L-Glutamyl 5-phosphate => L-Glutamate 5-semialdehyde. L-Glutamate 5-semialdehyde + Orthophosphate + NADP+ <=> L-Glutamyl 5-phosphate + NADPH + H+ (R03313, EC 1.2.1.41). Catalysed by glutamate-5-semialdehyde dehydrogenase: A4U64_08475.
Step 3: L-Glutamate 5-semialdehyde <=> (S)-1-Pyrroline-5-carboxylate. L-Glutamate 5-semialdehyde <=> (S)-1-Pyrroline-5-carboxylate + H2O (R03314). Non-enzymatic.
Step 4: (S)-1-Pyrroline-5-carboxylate <=> L-Proline. L-Proline + NADP+ <=> (S)-1-Pyrroline-5-carboxylate + NADPH + H+ (R01251, EC 1.5.1.2). Catalysed by pyrroline-5-carboxylate reductase: A4U64_05380.

[Proline degradation, proline => glutamate (module M00970, complete in this genome)]
Step 1: L-Proline => (S)-1-Pyrroline-5-carboxylate. L-Proline + Quinone <=> (S)-1-Pyrroline-5-carboxylate + Hydroquinone (R01253, EC 1.5.5.2). Catalysed by proline dehydrogenase: A4U64_16240.
Step 2: (S)-1-Pyrroline-5-carboxylate <=> L-Glutamate 5-semialdehyde. L-Glutamate 5-semialdehyde <=> (S)-1-Pyrroline-5-carboxylate + H2O (R03314). Non-enzymatic.
Step 3: L-Glutamate 5-semialdehyde => L-Glutamate. L-Glutamate 5-semialdehyde + NADP+ + H2O <=> L-Glutamate + NADPH + H+ (R13148, EC 1.2.1.88). Catalysed by 1-pyrroline-5-carboxylate dehydrogenase: A4U64_16245.

[Further reactions]
L-Arginine => Agmatine. L-Arginine <=> Agmatine + CO2 (R00566, EC 4.1.1.19). Catalysed by arginine decarboxylase: A4U64_25710.
N4-Acetylaminobutanal => 4-Acetamidobutanoate. N4-Acetylaminobutanal + NAD+ + H2O <=> 4-Acetamidobutanoate + NADH + H+ (R05050, EC 1.2.1.3). Catalysed by aldehyde dehydrogenase (NAD+): A4U64_02020, A4U64_10370, A4U64_14885, A4U64_19005, A4U64_19120, A4U64_26390, A4U64_26575.
(S)-1-Pyrroline-5-carboxylate <=> L-Proline. L-Proline + NAD+ <=> (S)-1-Pyrroline-5-carboxylate + NADH + H+ (R01248, EC 1.5.1.2). Catalysed by pyrroline-5-carboxylate reductase: A4U64_05380.
4-Guanidinobutanamide => 4-Guanidinobutanoate. 4-Guanidinobutanamide + H2O <=> 4-Guanidinobutanoate + Ammonia (R03180, EC 3.5.1.4). Catalysed by amidase: A4U64_08220, A4U64_08690, A4U64_16945, A4U64_21985, A4U64_22385.
Agmatine => N-Carbamoylputrescine. Agmatine + H2O <=> N-Carbamoylputrescine + Ammonia (R01416, EC 3.5.3.12). Catalysed by agmatine deiminase: A4U64_02640.
N-Carbamoylputrescine => Putrescine. N-Carbamoylputrescine + H2O <=> Putrescine + CO2 + Ammonia (R01152, EC 3.5.1.53). Catalysed by N-carbamoylputrescine amidase: A4U64_02645, A4U64_15000.
Putrescine => 4-Aminobutyraldehyde. Putrescine + Oxygen + H2O <=> 4-Aminobutyraldehyde + Ammonia + Hydrogen peroxide (R01151, EC 1.4.3.10). Catalysed by putrescine oxidase: A4U64_02670.
4-Aminobutyraldehyde => 4-Aminobutanoate. 4-Aminobutyraldehyde + NADP+ + H2O <=> 4-Aminobutanoate + NADPH + H+ (R01986, EC 1.2.1.3). Catalysed by aldehyde dehydrogenase (NAD+): A4U64_02020, A4U64_10370, A4U64_14885, A4U64_19005, A4U64_19120, A4U64_26390, A4U64_26575.
4-Aminobutyraldehyde => 4-Aminobutanoate. 4-Aminobutyraldehyde + NAD+ + H2O <=> 4-Aminobutanoate + NADH + H+ (R02549, EC 1.2.1.3). Catalysed by aldehyde dehydrogenase (NAD+): A4U64_02020, A4U64_10370, A4U64_14885, A4U64_19005, A4U64_19120, A4U64_26390, A4U64_26575.
Putrescine => 4-Aminobutyraldehyde. Putrescine + Pyruvate <=> 4-Aminobutyraldehyde + L-Alanine (R08714, EC 2.6.1.113). Catalysed by putrescine---pyruvate transaminase: A4U64_12665.
Creatinine => N-Methylhydantoin. Creatinine + H2O <=> N-Methylhydantoin + Ammonia (R02922, EC 3.5.4.21). Catalysed by cytosine/creatinine deaminase: A4U64_11955.
N-Methylhydantoin <=> N-Carbamoylsarcosine. ATP + N-Methylhydantoin + 2 H2O <=> ADP + Orthophosphate + N-Carbamoylsarcosine (R03187, EC 3.5.2.14). Catalysed by N-methylhydantoinase A: A4U64_04480, A4U64_15350, A4U64_24965; N-methylhydantoinase B: A4U64_15355, A4U64_24970.
L-Glutamate 5-semialdehyde => L-Glutamate. L-Glutamate 5-semialdehyde + NAD+ + H2O <=> L-Glutamate + NADH + H+ (R00245, EC 1.2.1.88). Catalysed by 1-pyrroline-5-carboxylate dehydrogenase: A4U64_16245.
(S)-1-Pyrroline-5-carboxylate => L-Glutamate. (S)-1-Pyrroline-5-carboxylate + NAD+ + 2 H2O <=> L-Glutamate + NADH + H+ (R00707, EC 1.2.1.88). Catalysed by 1-pyrroline-5-carboxylate dehydrogenase: A4U64_16245.
L-1-Pyrroline-3-hydroxy-5-carboxylate => Hydroxyproline. Hydroxyproline + NAD+ <=> L-1-Pyrroline-3-hydroxy-5-carboxylate + NADH + H+ (R03291, EC 1.5.1.2). Catalysed by pyrroline-5-carboxylate reductase: A4U64_05380.
L-1-Pyrroline-3-hydroxy-5-carboxylate => Hydroxyproline. Hydroxyproline + NADP+ <=> L-1-Pyrroline-3-hydroxy-5-carboxylate + NADPH + H+ (R03293, EC 1.5.1.2). Catalysed by pyrroline-5-carboxylate reductase: A4U64_05380.
L-4-Hydroxyglutamate semialdehyde => L-erythro-4-Hydroxyglutamate. L-erythro-4-Hydroxyglutamate + NADH + H+ <=> L-4-Hydroxyglutamate semialdehyde + NAD+ + H2O (R05051, EC 1.2.1.88). Catalysed by 1-pyrroline-5-carboxylate dehydrogenase: A4U64_16245.
L-1-Pyrroline-3-hydroxy-5-carboxylate => L-erythro-4-Hydroxyglutamate. L-1-Pyrroline-3-hydroxy-5-carboxylate + NAD+ + 2 H2O <=> L-erythro-4-Hydroxyglutamate + NADH + H+ (R04444, EC 1.2.1.88). Catalysed by 1-pyrroline-5-carboxylate dehydrogenase: A4U64_16245.
L-1-Pyrroline-3-hydroxy-5-carboxylate => L-erythro-4-Hydroxyglutamate. L-1-Pyrroline-3-hydroxy-5-carboxylate + NADP+ + 2 H2O <=> L-erythro-4-Hydroxyglutamate + NADPH + H+ (R04445, EC 1.2.1.88). Catalysed by 1-pyrroline-5-carboxylate dehydrogenase: A4U64_16245.
Peptide => L-Proline. Peptide + H2O <=> L-Proline + Peptide (R00135, EC 3.4.11.5). Catalysed by proline iminopeptidase: A4U64_09010.

[Modules complete in this genome]
Proline biosynthesis, glutamate => proline (M00015)
Proline degradation, proline => glutamate (M00970)
